One subsystem of 1234 (emmaatlls/git_repository_emma), a genome-scale metabolic model of an organism or community that the file does not name: 13 reactions and 13 genes.
The model file names no subsystems; reactions are grouped by the subsystem or pathway that their identifiers have in BiGG, VMH, KEGG or MetaCyc, so a group may be only a fragment of its pathway.

reaction | equation | compartment | EC | gene rule | PMID
D Amino acid dehydrogenase | FAD + H2O + D-Lysine -> 6-Amino-2-oxohexanoate + FADH2 + Ammonium | cytosol | - | ECPGAH_00993 or ECPGAH_04934 | -
PPD2CSPp spontaneous cyclization reaction | 6-Amino-2-oxohexanoate -> Delta1-Piperideine-2-carboxylate + H2O | cytosol | - | none (spontaneous) | -
L PipecolateNADP 2 oxidoreductase | Delta1-Piperideine-2-carboxylate + H+ + NADPH -> L-pipecolic acid; piperidine-2-carboxylic acid + NADP+ | cytosol | 1.5.1.1, 1.5.1.21, 1.5.1.25 | ECPGAH_01532 | -
L Pipecolateoxygen 1 6 oxidoreductase | L-pipecolic acid; piperidine-2-carboxylic acid + O2 -> Hydrogen peroxide + H+ + 2,3,4,5-Tetrahydropyridine-2-carboxylate | cytosol | 1.5.3.7 | ECPGAH_01871 | -
AAPSAS | H2O + H+ + 2,3,4,5-Tetrahydropyridine-2-carboxylate <-> L 2 Aminoadipate 6 semialdehyde | cytosol | 1.2.1.31, 1.4.1.18 | none (spontaneous) | -
L-aminoadipate-semialdehyde dehydrogenase (NADH) | L 2 Aminoadipate 6 semialdehyde + H2O + NAD+ -> L 2 Aminoadipate + 2 H+ + NADH | cytosol | 1.2.1.31 | ECPGAH_01870 | -
2 aminoadipate transaminase | 2 Oxoadipate + L-Glutamate <-> L 2 Aminoadipate + 2-Oxoglutarate | cytosol | 2.6.1.39 | ECPGAH_04353 | -
5-aminopentanoate:2-oxoglutarate aminotransferase | 5-Aminopentanoate + 2-Oxoglutarate <-> L-Glutamate + 5-Oxopentanoate | cytosol | 2.6.1.48 | ECPGAH_02362 | -
Glutarate-semialdehyde:NAD+ oxidoreductase | H2O + NAD+ + 5-Oxopentanoate <-> Glutarate + 2 H+ + NADH | cytosol | 1.2.1.20 | ECPGAH_03615 or ECPGAH_05373 | -
Glutaryl-CoA synthetase | ATP + CoA + Glutarate -> ADP + Glutaryl-CoA mitochondria + Phosphate | cytosol | 6.2.1.6 | ECPGAH_02131 | -
Glutaryl CoAdihydrolipoamide S succinyltransferase | S-Glutaryldihydrolipoamide + CoA <-> Dihydrolipoamide + Glutaryl-CoA mitochondria | cytosol | 2.3.1.61 | ECPGAH_02132 or ECPGAH_02133 | -
Glutaryl-CoA dehydrogenase (citosol) | FAD + Glutaryl-CoA mitochondria + H+ -> Crotonoyl-CoA + CO2 + FADH2 | cytosol | 1.3.8.6, 1.3.99.7 | ECPGAH_02571 | -
2 Oxoadipatelipoamde 2 oxidoreductase decarboxylating and acceptor succinylating | 2 Oxoadipate + H+ + Lipoamide -> S-Glutaryldihydrolipoamide + CO2 | cytosol | 1.2.4.2 | ECPGAH_02133 | -

Subsystem: Lysine metabolism